FATTY ACID METABOLISM in an organism or community that the file does not name (part 4 of 7)
Subsystem of Reduced_model_CF_ZeLa_P8_Bio146 (LewisLabUCSD/iCHO3K), a genome-scale metabolic model of an organism or community that the file does not name. It holds 1278 reactions and 122 genes.

- CoA + O-dihomo-gamma-linolenyl-L-carnitine => l-carnitine + dihomo-gamma-linolenyl coenzyme a in the mitochondrion. carnitine fatty-acyl transferase (Dihomo-gamma-linolenyl carnitine), encoded by Cpt2.
- h2o + CoA + NAD+ + FAD + dihomo-gamma-linolenyl coenzyme a => acetyl-coa + H+ + NADH + FADH2 + gamma-linolenoyl-coa in the mitochondrion. Beta oxidation of fatty acid, encoded by (Acadvl or Acadl) and Hadha and Hadhb.
- FAD + dihomo-gamma-linolenyl coenzyme a => FADH2 + (2E,8Z,11Z,14Z)-icosatetraenoyl-CoA(4-) in the mitochondrion. acyl-CoA dehydrogenase (n-6,C20:3), encoded by Acadl or Acadvl or Acad9.
- l-carnitine + 4,8 dimethylnonanoyl-coa <=> CoA + 4,8 dimethylnonanoyl carnitine in the cytosol. carnitine O-palmitoyltransferase, encoded by Cpt1c or Cpt1b or Cpt1a.
- l-carnitine + eicosatetranoyl coenzyme a <=> CoA + eicosatetranoyl carnitine in the cytosol. carnitine O-palmitoyltransferase, encoded by Cpt1c or Cpt1b or Cpt1a.
- eicosatetranoyl carnitine [cytosol] => eicosatetranoyl carnitine [mitochondrion]. transport into the mitochondria (carnitine), encoded by Slc25a20.
- CoA + eicosatetranoyl carnitine => l-carnitine + eicosatetranoyl coenzyme a in the mitochondrion. carnitine fatty-acyl transferase (eicosatetranoyl carnitine), encoded by Cpt2.
- FAD + eicosatetranoyl coenzyme a => FADH2 + eicosa-2e,8z,11z,14z,17z-pentaenoyl-coa in the mitochondrion. acyl-CoA dehydrogenase (n-3,C20:4), encoded by Acadvl.
- h2o + eicosa-2e,8z,11z,14z,17z-pentaenoyl-coa <=> 3(s)-hydroxy-all-cis-8,11,14,17-eicosatetraenoyl-coa in the mitochondrion. 3-hydroxyacyl-CoA dehydratase (n-3,C20:4), encoded by Hadha.
- NAD+ + 3(s)-hydroxy-all-cis-8,11,14,17-eicosatetraenoyl-coa => H+ + NADH + 3-oxo-eicosa-8,11,14,17-all-cis-tetraenoyl-coa in the mitochondrion. 3-hydroxyacyl-CoA dehydrogenase (n-3,C20:4), encoded by Hadha.
- CoA + 3-oxo-eicosa-8,11,14,17-all-cis-tetraenoyl-coa => acetyl-coa + stearidonyl coenzyme a in the mitochondrion. acetyl-CoA C-acyltransferase (n-3,C20:4), encoded by Acaa2 or Hadhb.
- h2o + CoA + NAD+ + FAD + eicosatetranoyl coenzyme a => acetyl-coa + H+ + NADH + FADH2 + stearidonyl coenzyme a in the mitochondrion. Beta Oxidation Fatty Acid, encoded by (Acadvl or Acadl) and Hadha and Hadhb.
- 9 h2o + 9 CoA + 9 NAD+ + 5 FAD + eicosatetranoyl coenzyme a => 10 acetyl-coa + 9 H+ + 9 NADH + 5 FADH2 in the mitochondrion. Enoyl Coenzyme A Hydratase, encoded by Hsd17b10 or Acadvl or Acadl or Acadm or Echs1 or Hadhb or Acaa2 or Acad9.
- l-carnitine + succinyl coenzyme a <=> CoA + succinyl carnitine in the cytosol. Succ->C4Dcc, encoded by Cpt1a or Cpt1b or Cpt1c.
- l-carnitine + hexacosanoyl coa n c260coa c47h82n7o17p3s <=> CoA + hexacosanoyl carnitine in the cytosol. carnitine O-palmitoyltransferase, encoded by Cpt1c or Cpt1b or Cpt1a.
- hexacosanoyl carnitine [cytosol] => hexacosanoyl carnitine [mitochondrion]. transport into the mitochondria (carnitine), encoded by Slc25a20.
- CoA + hexacosanoyl carnitine => l-carnitine + hexacosanoyl-coa (n-c26:0coa) in the mitochondrion. carnitine transferase, encoded by Cpt2.
- CoA + Vaccenyl carnitine <=> l-carnitine + cis-vaccenoyl CoA in the cytosol. Carnitine O-Palmitoyltransferase, encoded by Cpt1a or Cpt1c or Cpt1b.
- CoA + nonadecanoylcarnitine <=> l-carnitine + nonadecanoyl coenzyme a in the cytosol. Carnitine O-Palmitoyltransferase, encoded by Cpt1a or Cpt1c or Cpt1b.
- atp c10h12n5o13p3 + CoA + nonadecanoic acid <=> amp c10h12n5o7p + diphosphate + nonadecanoyl coenzyme a in the cytosol. Long-Chain-Fatty-Acid Coenzyme A Ligase, encoded by Acsl4 or Acsbg1 or Acsl3 or Acsbg2 or Slc27a2 or Acsl1 or Acsl6 or Acsl5.
- h2o + nonadecanoyl coenzyme a => H+ + CoA + nonadecanoic acid in the cytosol. Palmitoyl Coenzyme A Hydrolase, encoded by LOC100753222 or LOC100753824 or Acot7 or Baat or LOC100756541 or Them5 or Them4 or LOC100772859 or LOC100773433 or LOC118238884.
- H+ + malonyl coa c24h33n7o19p3s + nonadecanoyl coenzyme a => co2 + CoA + 3-oxoheneicosanoyl coenzyme a in the cytosol. Very-Long-Chain 3-Oxoacyl Coenzyme A Synthase, encoded by Elovl5 or Elovl1 or Elovl4 or Elovl3 or Elovl7 or LOC100763438 or Elovl2.
- H+ + NADPH + 3-oxoheneicosanoyl coenzyme a => NADP+ + 3-hydroxyheneicosanoyl coenzyme a in the cytosol. Very-Long-Chain 3-Oxoacyl Coenzyme A Reductase, encoded by Hsd17b12.
- 3-hydroxyheneicosanoyl coenzyme a => h2o + (2e)-heneicosenoyl coenzyme a in the cytosol. Very-Long-Chain (3R)-3-Hydroxyacyl Coenzyme A Dehydratase, encoded by Hacd3 or Higd2a or Hacd1 or Hacd4 or Hacd2.
- H+ + NADPH + (2e)-heneicosenoyl coenzyme a => NADP+ + heneicosanoyl coenzyme a in the cytosol. Very-Long-Chain Enoyl Coenzyme A Reductase, encoded by Tecr or Tecrl.
- atp c10h12n5o13p3 + CoA + heneicosanoic acid <=> amp c10h12n5o7p + diphosphate + heneicosanoyl coenzyme a in the cytosol. Long-Chain-Fatty-Acid Coenzyme A Ligase, encoded by Acsl4 or Acsbg1 or Acsl3 or Acsbg2 or Slc27a2 or Acsl1 or Acsl6 or Acsl5.
- h2o + heneicosanoyl coenzyme a => H+ + CoA + heneicosanoic acid in the cytosol. Palmitoyl Coenzyme A Hydrolase, encoded by LOC100753222 or LOC100753824 or Acot7 or Baat or LOC100756541 or Them5 or Them4 or LOC100772859 or LOC100773433 or LOC118238884.
- CoA + heneicosanoylcarnitine <=> l-carnitine + heneicosanoyl coenzyme a in the cytosol. Carnitine O-Palmitoyltransferase, encoded by Cpt1a or Cpt1c or Cpt1b.
- l-carnitine + 13z-eicosenoyl coenzyme a <=> CoA + eicosenoylcarnitine(7) in the cytosol. Carnitine O-Palmitoyltransferase, encoded by Cpt1a or Cpt1c or Cpt1b.
- l-carnitine + 11-cis-eicosenoyl-coa <=> CoA + eicosenoylcarnitine(9) in the cytosol. Carnitine O-Palmitoyltransferase, encoded by Cpt1a or Cpt1c or Cpt1b.
- l-carnitine + 8z,11z-eicosadienoyl coenzyme a <=> CoA + 8z,11z-eicosadienoylcarnitine in the cytosol. Carnitine O-Palmitoyltransferase, encoded by Cpt1a or Cpt1c or Cpt1b.
- l-carnitine + 5z,8z,11z-eicosatrienoyl coenzyme a <=> CoA + 5z,8z,11z-eicosatrienoylcarnitine in the cytosol. Carnitine O-Palmitoyltransferase, encoded by Cpt1a or Cpt1c or Cpt1b.
- CoA + docosanoylcarnitine <=> l-carnitine + docosanoyl coenzyme a in the cytosol. Carnitine O-Palmitoyltransferase, encoded by Cpt1a or Cpt1c or Cpt1b.
- l-carnitine + Docosenoyl-CoA <=> CoA + docosenoylcarnitine in the cytosol. Carnitine O-Palmitoyltransferase, encoded by Cpt1a or Cpt1c or Cpt1b.
- CoA + octadecatrienoylcarnitine <=> l-carnitine + (9Z,12Z,15Z-Octadecatrienoyl) coenzyme A in the cytosol. Carnitine O-Palmitoyltransferase, encoded by Cpt1a or Cpt1c or Cpt1b.
- l-carnitine + 11z,14z,17z-eicosatrienoyl coenzyme a <=> CoA + 11z,14z,17z-eicosatrienoylcarnitine in the cytosol. Carnitine O-Palmitoyltransferase, encoded by Cpt1a or Cpt1c or Cpt1b.
- l-carnitine + 13z,16z,19z-docosatrienoyl coenzyme a <=> CoA + 13z,16z,19z-docosatrienoylcarnitine in the cytosol. Carnitine O-Palmitoyltransferase, encoded by Cpt1a or Cpt1c or Cpt1b.
- l-carnitine + all-cis-10,13,16,19-docosatetraenoyl-coa <=> CoA + 10z,13z,16z,19z-docosatetraenoylcarnitine in the cytosol. Carnitine O-Palmitoyltransferase, encoded by Cpt1a or Cpt1c or Cpt1b.
- l-carnitine + cis,cis,cis-10,13,16-docosatrienoyl-coa <=> CoA + 10z,13z,16z-docosatrienoylcarnitine in the cytosol. Carnitine O-Palmitoyltransferase, encoded by Cpt1a or Cpt1c or Cpt1b.
- l-carnitine + heptadecanoyl coa <=> CoA + heptadecanoyl carnitine in the cytosol. carnitine fatty-acyl transferase, encoded by Cpt1c or Cpt1b or Cpt1a.
- heptadecanoyl carnitine [cytosol] => heptadecanoyl carnitine [mitochondrion]. heptadecanoate transport into the mitochondria, encoded by Slc25a20.
- CoA + heptadecanoyl carnitine => l-carnitine + heptadecanoyl coa in the mitochondrion. heptadecanoate transport into the mitochondria, encoded by Cpt2.
- FAD + heptadecanoyl coa => FADH2 + (2e)-heptadecenoyl-coa in the mitochondrion. acyl-CoA dehydrogenase (n-C17:0), encoded by Acadm or Acadl or Acadvl or Acad9.
- h2o + (2e)-heptadecenoyl-coa => 3-hydroxyheptadecanoyl-coa in the mitochondrion. 3-hydroxyacyl-CoA dehydratase (n-C17:0), encoded by Hadha or Echs1.
- NAD+ + 3-hydroxyheptadecanoyl-coa => H+ + NADH + 3-oxoheptadecanoyl-coa in the mitochondrion. 3-hydroxyacyl-CoA dehydrogenase (n-C17:0), encoded by Hsd17b10 or Hadha or Hadh.
- CoA + 3-oxoheptadecanoyl-coa => acetyl-coa + pentadecanoyl coenzyme a in the mitochondrion. acetyl-CoA C-acyltransferase (n-C17:0), encoded by Acaa2 or Hadhb.
- FAD + pentadecanoyl coenzyme a => FADH2 + (2e)-pentadecenoyl coenzyme a in the mitochondrion. acyl-CoA dehydrogenase (n-C15:0), encoded by Acadm or Acadl or Acadvl or Acad9.
- h2o + (2e)-pentadecenoyl coenzyme a => 3-hydroxypentadecanoyl coenzyme a in the mitochondrion. 3-hydroxyacyl-CoA dehydratase (n-C15:0), encoded by Hadha.
- NAD+ + 3-hydroxypentadecanoyl coenzyme a => H+ + NADH + 3-oxoisopentadecanoyl-CoA(4-) in the mitochondrion. 3-hydroxyacyl-CoA dehydrogenase (n-C15:0), encoded by Hadha or Hadh.
- CoA + 3-oxoisopentadecanoyl-CoA(4-) => acetyl-coa + tridecanoyl coenzyme a in the mitochondrion. acetyl-CoA C-acyltransferase (n-C15:0), encoded by Hadha or Hadhb or Acaa2.
- FAD + tridecanoyl coenzyme a => FADH2 + (2e)-tridecenoyl-coa in the mitochondrion. acyl-CoA dehydrogenase (n-C13:0), encoded by Acadm or Acadl or Acadvl or Acad9.
- h2o + (2e)-tridecenoyl-coa => 3-hydroxytridecanoyl-coa in the mitochondrion. 3-hydroxyacyl-CoA dehydratase (n-C13:0), encoded by Hadha or Echs1.
- NAD+ + 3-hydroxytridecanoyl-coa => H+ + NADH + 3-oxotridecanoyl-coa in the mitochondrion. 3-hydroxyacyl-CoA dehydrogenase (n-C13:0), encoded by Hsd17b10 or Hadha or Hadh.
- CoA + 3-oxotridecanoyl-coa => acetyl-coa + undecanoyl coenzyme a in the mitochondrion. acetyl-CoA C-acyltransferase (n-C13:0), encoded by Hadha or Hadhb or Acaa2.
- FAD + undecanoyl coenzyme a => FADH2 + (2e)-undecenoyl-coa in the mitochondrion. acyl-CoA dehydrogenase (n-C11:0), encoded by Acadm or Acadl or Acadvl or Acad9.
- h2o + (2e)-undecenoyl-coa => 3-hydroxyundecanoyl-coa in the mitochondrion. 3-hydroxyacyl-CoA dehydratase (n-C11:0), encoded by Hadha or Echs1.
- NAD+ + 3-hydroxyundecanoyl-coa => H+ + NADH + 3-oxoundecanoyl-coa in the mitochondrion. 3-hydroxyacyl-CoA dehydrogenase (n-C11:0), encoded by Hsd17b10 or Hadha or Hadh.
- CoA + 3-oxoundecanoyl-coa => acetyl-coa + nonanoyl coenzyme a in the mitochondrion. acetyl-CoA C-acyltransferase (n-C11:0), encoded by Acaa2 or Hadhb.
- FAD + nonanoyl coenzyme a => FADH2 + (2e)-nonenoyl-coa in the mitochondrion. acyl-CoA dehydrogenase (n-C9:0), encoded by Acadm or Acadl or Acadvl or Acad9.
- h2o + (2e)-nonenoyl-coa => (3R)-hydroxynonanoyl-CoA in the mitochondrion. 3-hydroxyacyl-CoA dehydratase (n-C9:0), encoded by Hadha.
- NAD+ + (3R)-hydroxynonanoyl-CoA => H+ + NADH + 3-oxononanoyl-coa in the mitochondrion. 3-hydroxyacyl-CoA dehydrogenase (n-C9:0), encoded by Hadha or Hadh.
- CoA + 3-oxononanoyl-coa => acetyl-coa + heptanoyl coenzyme a in the mitochondrion. acetyl-CoA C-acyltransferase (n-C9:0), encoded by Acaa2 or Hadhb.
- FAD + heptanoyl coenzyme a => FADH2 + (2e)-heptenoyl-coa in the mitochondrion. acyl-CoA dehydrogenase (n-C7:0), encoded by Acadm or Acadl or Acadvl or Acad9.
- h2o + (2e)-heptenoyl-coa => 3-hydroxyheptanoyl-coa in the mitochondrion. 3-hydroxyacyl-CoA dehydratase (n-C7:0), encoded by Hadha.
- NAD+ + 3-hydroxyheptanoyl-coa => H+ + NADH + 3-oxoheptanoyl-coa in the mitochondrion. 3-hydroxyacyl-CoA dehydrogenase (n-C7:0), encoded by Hadha or Hadh.
- CoA + 3-oxoheptanoyl-coa => acetyl-coa + pentanoyl coenzyme a in the mitochondrion. acetyl-CoA C-acyltransferase (n-C7:0), encoded by Acaa2 or Hadhb.
- FAD + pentanoyl coenzyme a => FADH2 + (2e)-pentenoyl-coa in the mitochondrion. acyl-CoA dehydrogenase (n-C5:0), encoded by Acadm or Acadl or Acadvl or Acad9.
- h2o + (2e)-pentenoyl-coa => (S)-3-hydroxypentanoyl-CoA in the mitochondrion. 3-hydroxyacyl-CoA dehydratase (n-C5:0), encoded by Hadha.
- NAD+ + (S)-3-hydroxypentanoyl-CoA => H+ + NADH + 3-oxopentanoyl-coa in the mitochondrion. 3-hydroxyacyl-CoA dehydrogenase (n-C5:0), encoded by Hadha or Hadh.
- CoA + 3-oxopentanoyl-coa => acetyl-coa + propanoyl-coa in the mitochondrion. acetyl-CoA C-acyltransferase (n-C5:0), encoded by Acaa2 or Hadhb.
- CoA + 3-oxo-(2s)-methylisocapryloyl coenzyme a <=> propanoyl-coa + 4-methyl-pentanoyl coenzyme a in the mitochondrion. Acetyl Coenzyme A C-Acyltransferase, encoded by Scp2.
- FAD + 4-methyl-pentanoyl coenzyme a <=> FADH2 + 4-methyl-trans-2-pentenoyl coenzyme a in the mitochondrion. RE3186M, encoded by Acadm or Acadl or Acadsb or Acad11.
- h2o + 4-methyl-trans-2-pentenoyl coenzyme a <=> 3(s)-hydroxy-4-methyl-pentanoyl-coa in the mitochondrion. 3-hydroxyacyl-CoA dehydratase (methyl-pentanoyl-CoA), encoded by Hadha.
- NAD+ + 3(s)-hydroxy-4-methyl-pentanoyl-coa => H+ + NADH + 3-oxo-4-methyl-pentanoyl-coa in the mitochondrion. 3-hydroxyacyl-CoA dehydrogenase (methyl-pentanoyl-CoA), encoded by Hadha.
- CoA + 3-oxo-4-methyl-pentanoyl-coa => acetyl-coa + isobutyryl-coa in the mitochondrion. acetyl-CoA C-acyltransferase (methyl-pentanoyl-CoA), encoded by Acaa2 or Hadhb.
- h2o + 4-methyl-trans-2-pentenoyl coenzyme a <=> 3(s)-hydroxy-4-methyl-pentanoyl coenzyme a in the mitochondrion. Enoyl Coenzyme A Hydratase, encoded by Echs1 or Hadha or Ehhadh.
- NAD+ + 3(s)-hydroxy-4-methyl-pentanoyl coenzyme a <=> H+ + NADH + 3-oxo-4-methyl-pentanoyl coenzyme a in the mitochondrion. 3-Hydroxyacyl Coenzyme A Dehydrogenase, encoded by Hadha or Ehhadh or Hadh or Hsd17b10 or Hadhb.
- h2o + CoA + NAD+ + FAD + heptadecanoyl coa => acetyl-coa + H+ + NADH + FADH2 + pentadecanoyl coenzyme a in the mitochondrion. Beta oxidation of long chain fatty acid (odd chain), encoded by (Acadl or Acadvl or Acad9) and Hadha and Hadhb.
- FAD + heptadecanoyl coa => FADH2 + trans-2-heptadecenoyl-CoA(4-) in the mitochondrion. Dehydrogenation of Heptadecanoyl Coa, encoded by Acadl.
- h2o + trans-2-heptadecenoyl-CoA(4-) => CoA + H+ + trans-delta-2-heptadecanoic acid in the mitochondrion. Hydrolysis of Heptadecenoyl Coa, encoded by LOC100753522 or Acot7 or LOC100761464 or Acot13.
- l-carnitine + Lignoceroyl coenzyme A <=> CoA + Tetracosanoyl-carnitine in the cytosol. carnitine O-palmitoyltransferase, encoded by Cpt1c or Cpt1b or Cpt1a.
- Tetracosanoyl-carnitine [cytosol] => Tetracosanoyl-carnitine [mitochondrion]. transport into the mitochondria (carnitine), encoded by Slc25a20.
- CoA + Tetracosanoyl-carnitine => l-carnitine + Lignoceroyl coenzyme A in the mitochondrion. transport into the mitochondria (carnitine), encoded by Cpt2.
- h2o + Lignoceroyl coenzyme A <=> CoA + H+ + lignocerate; tetracosanoic acid in the mitochondrion. RE0579, encoded by LOC100772859 or Acot7.
- l-carnitine + 6Z,9Z-octadecadienoyl-CoA <=> CoA + linoelaidyl carnitine in the cytosol. carnitine O-palmitoyltransferase, encoded by Cpt1b or Cpt1a or Cpt1c.
- linoelaidyl carnitine [cytosol] => linoelaidyl carnitine [mitochondrion]. transport into the mitochondria (carnitine), encoded by Slc25a20.
- CoA + linoelaidyl carnitine => l-carnitine + 6Z,9Z-octadecadienoyl-CoA in the mitochondrion. carnitine transferase, encoded by Cpt2.
- FAD + 6Z,9Z-octadecadienoyl-CoA => FADH2 + trans,trans,trans-2,9,12-octadecatrienoyl-coa in the mitochondrion. acyl-CoA dehydrogenase (n-6,C18:2), encoded by Acadm or Acadl or Acadvl or Acad9.
- h2o + trans,trans,trans-2,9,12-octadecatrienoyl-coa => (3S)-3-Hydroxylinoleoyl-CoA in the mitochondrion. 3-hydroxyacyl-CoA dehydratase (n-6,C18:2), encoded by Hadha.
- NAD+ + (3S)-3-Hydroxylinoleoyl-CoA => H+ + NADH + 3-oxo-(9E,12E)-octadecadienoyl-CoA in the mitochondrion. 3-hydroxyacyl-CoA dehydrogenase (n-6,C18:2), encoded by Hsd17b10 or Hadha or Hadh.
- CoA + 3-oxo-(9E,12E)-octadecadienoyl-CoA => acetyl-coa + trans7,10-hexadecadienoyl coenzyme a in the mitochondrion. acetyl-CoA C-acyltransferase (n-6,C18:2), encoded by Acaa2 or Hadhb.
- FAD + trans7,10-hexadecadienoyl coenzyme a => FADH2 + trans,trans,trans-2,7,10-hexadecatrienoyl-coa in the mitochondrion. acyl-CoA dehydrogenase (n-6,C16:2), encoded by Acadm or Acadl or Acadvl or Acad9.
- h2o + trans,trans,trans-2,7,10-hexadecatrienoyl-coa => (S)-3-Hydroxy-7Z,10Z-Hexadecadienoyl-CoA in the mitochondrion. 3-hydroxyacyl-CoA dehydratase (n-6,C16:2), encoded by Hadha.
- NAD+ + (S)-3-Hydroxy-7Z,10Z-Hexadecadienoyl-CoA => H+ + NADH + 3-Oxo-7Z,10Z-Hexadecadienoyl-CoA in the mitochondrion. 3-hydroxyacyl-CoA dehydrogenase (n-6,C16:2), encoded by Hsd17b10 or Hadha or Hadh.
- CoA + 3-Oxo-7Z,10Z-Hexadecadienoyl-CoA => acetyl-coa + trans5,8tetradecadienoyl coenzyme a in the mitochondrion. acetyl-CoA C-acyltransferase (n-6,C16:2), encoded by Acaa2 or Hadhb.
- FAD + trans5,8tetradecadienoyl coenzyme a => FADH2 + trans,trans,trans-2,5,8-tetradecatrienoyl-coa in the mitochondrion. acyl-CoA dehydrogenase (n-6,C14:2), encoded by Acadm or Acadl or Acadvl or Acad9.
- h2o + trans,trans,trans-2,5,8-tetradecatrienoyl-coa => (S)-3-hydroxy-(5E,8E)-tetradecadienoyl-CoA in the mitochondrion. 3-hydroxyacyl-CoA dehydratase (n-6,C14:2), encoded by Hadha.
- NAD+ + (S)-3-hydroxy-(5E,8E)-tetradecadienoyl-CoA => H+ + NADH + (S)-3-hydroxy-(5E,8E)-tetradecadienoyl-CoA in the mitochondrion. 3-hydroxyacyl-CoA dehydrogenase (n-6,C14:2), encoded by Hsd17b10 or Hadha or Hadh.
- CoA + (S)-3-hydroxy-(5E,8E)-tetradecadienoyl-CoA => acetyl-coa + trans 3,6 dodecadienoyl coenzyme a in the mitochondrion. acetyl-CoA C-acyltransferase (n-6,C14:2), encoded by Acaa2 or Hadhb.
- trans 3,6 dodecadienoyl coenzyme a <=> trans 2,6 dodecadienoyl coenzyme a in the mitochondrion. Dodecenoyl-CoA isomerase (n-6,C12:2), encoded by Eci1.
- h2o + trans 2,6 dodecadienoyl coenzyme a => (3s)-3-hydroxydodec-cis-6-enoyl-coa in the mitochondrion. 3-hydroxyacyl-CoA dehydratase (n-6,C12:1), encoded by Hadha.
- NAD+ + (3S)-3-Hydroxylinoleoyl-CoA => H+ + NADH + 3-oxolinoleoyl-coa; 3-oxo-(9z,12z)-9,12-octadecadienoyl coa in the mitochondrion. 3-hydroxyacyl-CoA dehydrogenase (n-6,C18:2), encoded by Hadha.
- CoA + 3-oxolinoleoyl-coa; 3-oxo-(9z,12z)-9,12-octadecadienoyl coa => acetyl-coa + cis,cis-palmito-7,10-dienoyl coenzyme a in the mitochondrion. acetyl-CoA C-acyltransferase (n-6,C18:2), encoded by Acaa2 or Hadhb.
- h2o + CoA + NAD+ + FAD + cis,cis-palmito-7,10-dienoyl coenzyme a => acetyl-coa + H+ + NADH + FADH2 + cis,cis-myristo-5,8-dienoyl coenzyme a in the mitochondrion. Beta oxidation of fatty acid, encoded by (Acadvl or Acadl) and Hadha and Hadhb.
- FAD + cis,cis-palmito-7,10-dienoyl coenzyme a => FADH2 + trans,cis,cis-2,7,10-hexadecatrienoyl-coa in the mitochondrion. acyl-CoA dehydrogenase (n-6,C16:2), encoded by Acadl or Acadvl or Acad9.
- h2o + trans,cis,cis-2,7,10-hexadecatrienoyl-coa <=> (3S)-3-Hydroxy-cis,cis-palmito-7,10-dienoyl-CoA in the mitochondrion. 3-hydroxyacyl-CoA dehydratase (n-6,C16:2), encoded by Hadha.
- NAD+ + (3S)-3-Hydroxy-cis,cis-palmito-7,10-dienoyl-CoA => H+ + NADH + 3-oxo-(7Z,10Z)-hexadecadienoyl-CoA in the mitochondrion. 3-hydroxyacyl-CoA dehydrogenase (n-6,C16:2), encoded by Hadha.
- CoA + 3-oxo-(7Z,10Z)-hexadecadienoyl-CoA => acetyl-coa + cis,cis-myristo-5,8-dienoyl coenzyme a in the mitochondrion. acetyl-CoA C-acyltransferase (n-6,C16:2), encoded by Acaa2 or Hadhb.
- 8 h2o + 8 CoA + 8 NAD+ + 6 FAD + 6Z,9Z-octadecadienoyl-CoA => 9 acetyl-coa + 8 H+ + 8 NADH + 6 FADH2 in the mitochondrion. Enoyl Coenzyme A Hydratase, encoded by Hsd17b10 or Acadvl or Acadl or Acadm or Echs1 or Hadhb or Acaa2 or Acad9.
- l-carnitine + linoleic coenzyme a <=> CoA + linoleyl carnitine in the cytosol. Palmitoyl-CoA:L-carnitine O-palmitoyltransferase Fatty acid metabolism EC:2.3.1.21, encoded by Cpt1c or Cpt1b or Cpt1a.
- linoleyl carnitine [cytosol] => linoleyl carnitine [mitochondrion]. transport into the mitochondria (carnitine), encoded by Slc25a20.
- l-carnitine + (9Z,12Z,15Z-Octadecatrienoyl) coenzyme A <=> CoA + alpha-linolenyl carnitine in the cytosol. carnitine O-palmitoyltransferase, encoded by Cpt1c or Cpt1b or Cpt1a.
- alpha-linolenyl carnitine [cytosol] => alpha-linolenyl carnitine [mitochondrion]. transport into the mitochondria (carnitine), encoded by Slc25a20.
- CoA + alpha-linolenyl carnitine => l-carnitine + (9Z,12Z,15Z-Octadecatrienoyl) coenzyme A in the mitochondrion. carnitine transferase, encoded by Cpt2.
- h2o + (9Z,12Z,15Z-Octadecatrienoyl) coenzyme A <=> (S)-3-hyroxy-(9Z,12Z,15Z)-octadecatrienoyl-CoA in the mitochondrion. 3-hydroxyacyl-CoA dehydratase (n-3,C18:3), encoded by Hadha.
- NAD+ + (S)-3-hyroxy-(9Z,12Z,15Z)-octadecatrienoyl-CoA => H+ + NADH + 3-oxo-(9Z,12Z,15Z)-octadecatrienoyl-CoA in the mitochondrion. 3-hydroxyacyl-CoA dehydrogenase (n-3,C18:3), encoded by Hadha.
- CoA + 3-oxo-(9Z,12Z,15Z)-octadecatrienoyl-CoA => acetyl-coa + (7Z,10Z,13Z)-hexadecatrienoyl-CoA in the mitochondrion. acetyl-CoA C-acyltransferase (n-3,C18:3), encoded by Acaa2 or Hadhb.
- FAD + (7Z,10Z,13Z)-hexadecatrienoyl-CoA => FADH2 + 2,7,10,13-hexadecatetraenoyl coenzyme a in the mitochondrion. acyl-CoA dehydrogenase (n-3,C16:3), encoded by Acadl or Acadvl or Acad9.
- h2o + 2,7,10,13-hexadecatetraenoyl coenzyme a <=> (S)-3-hydroxy-(7Z,10Z,13Z)-hexadecatrienoyl-CoA in the mitochondrion. 3-hydroxyacyl-CoA dehydratase (n-3,C16:3), encoded by Hadha.
- NAD+ + (S)-3-hydroxy-(7Z,10Z,13Z)-hexadecatrienoyl-CoA => H+ + NADH + 3-oxo-(7Z,10Z,13Z)-hexadecatrienoyl-CoA in the mitochondrion. 3-hydroxyacyl-CoA dehydrogenase (n-3,C16:3), encoded by Hadha.
- CoA + 3-oxo-(7Z,10Z,13Z)-hexadecatrienoyl-CoA => acetyl-coa + cis,cis,cis-5,8,11-tetradecatrienoyl-coa in the mitochondrion. acetyl-CoA C-acyltransferase (n-3,C16:3), encoded by Acaa2 or Hadhb.
- FAD + cis,cis,cis-5,8,11-tetradecatrienoyl-coa => FADH2 + (2Z,5Z,8Z,11Z)-tetradecatetraenoyl-CoA in the mitochondrion. acyl-CoA dehydrogenase (n-3,C14:3), encoded by Acadm or Acadl.
- h2o + (2Z,5Z,8Z,11Z)-tetradecatetraenoyl-CoA <=> (S)-3-hydroxy-(5Z,8Z,11Z)-tetradecatrienoyl-CoA in the mitochondrion. 3-hydroxyacyl-CoA dehydratase (n-3,C14:3), encoded by Hadha.
- NAD+ + (S)-3-hydroxy-(5Z,8Z,11Z)-tetradecatrienoyl-CoA => H+ + NADH + 3-oxo-(5Z,8Z,11Z)-tetradecatrienoyl-CoA in the mitochondrion. 3-hydroxyacyl-CoA dehydrogenase (n-3,C14:3), encoded by Hadha.
- CoA + 3-oxo-(5Z,8Z,11Z)-tetradecatrienoyl-CoA => acetyl-coa + cis,cis,cis-3,6,9-dodecatrienoyl-coa in the mitochondrion. acetyl-CoA C-acyltransferase (n-3,C14:3), encoded by Acaa2 or Hadhb.
- cis,cis,cis-3,6,9-dodecatrienoyl-coa <=> (2e,6z,9z)-dodecatrienoyl-coa in the mitochondrion. Dodecenoyl-CoA isomerase (n-3,C12:3), encoded by Eci2 or Eci1.
- h2o + (2e,6z,9z)-dodecatrienoyl-coa <=> (S)-3-hydroxy-(6Z,9Z)-dodecadienoyl-CoA in the mitochondrion. 3-hydroxyacyl-CoA dehydratase (n-3,C12:3), encoded by Hadha.
- NAD+ + (S)-3-hydroxy-(6Z,9Z)-dodecadienoyl-CoA => H+ + NADH + (S)-3-hydroxy-(6Z,9Z)-dodecadienoyl-CoA in the mitochondrion. 3-hydroxyacyl-CoA dehydrogenase (n-3,C12:3), encoded by Hadha.
- CoA + (S)-3-hydroxy-(6Z,9Z)-dodecadienoyl-CoA => acetyl-coa + (4z,7z)-decadienoyl-coa in the mitochondrion. acetyl-CoA C-acyltransferase (n-3,C12:3), encoded by Acaa2 or Hadhb.
- FAD + (4z,7z)-decadienoyl-coa => FADH2 + 2-trans-4-cis-7-cis-decatrienoyl-coa in the mitochondrion. acyl-CoA dehydrogenase (n-3,C10:2), encoded by Acadl or Acadvl or Acad9.
- H+ + NADPH + 2-trans-4-cis-7-cis-decatrienoyl-coa <=> NADP+ + (3z,7z)-decadienoyl-coa in the mitochondrion. 2,4 Dienoyl-CoA reductase (n-3,C10:2), encoded by Decr1.
- 2-trans-7-cis-decadienoyl-coa <=> (3z,7z)-decadienoyl-coa in the mitochondrion. Dodecenoyl-CoA isomerase (n-3,C10:2), encoded by Eci2 or Eci1.
- 8 h2o + 8 CoA + 8 NAD+ + 5 FAD + (9Z,12Z,15Z-Octadecatrienoyl) coenzyme A => 9 acetyl-coa + 8 H+ + 8 NADH + 5 FADH2 in the mitochondrion. Enoyl Coenzyme A Hydratase, encoded by Hsd17b10 or Acadvl or Acadl or Acadm or Echs1 or Hadhb or Acaa2 or Acad9.
- l-carnitine + gamma-linolenoyl-coa <=> CoA + gamma-linolenyl carnitine in the cytosol. carnitine O-palmitoyltransferase, encoded by Cpt1c or Cpt1b or Cpt1a.
- gamma-linolenyl carnitine [cytosol] => gamma-linolenyl carnitine [mitochondrion]. transport into the mitochondria (carnitine), encoded by Slc25a20.
- CoA + gamma-linolenyl carnitine => l-carnitine + gamma-linolenoyl-coa in the mitochondrion. carnitine transferase, encoded by Cpt2.
- l-carnitine + nervonyl coenzyme a <=> CoA + nervonyl carnitine; cis-15-tetracosenoyl carnitin 24:1 cis, in the cytosol. carnitine O-palmitoyltransferase, encoded by Cpt1c or Cpt1b or Cpt1a.
- nervonyl carnitine; cis-15-tetracosenoyl carnitin 24:1 cis, [cytosol] => nervonyl carnitine; cis-15-tetracosenoyl carnitin 24:1 cis, [mitochondrion]. transport into the mitochondria (carnitine), encoded by Slc25a20.
- CoA + nervonyl carnitine; cis-15-tetracosenoyl carnitin 24:1 cis, => l-carnitine + nervonyl coa; (z)-tetracos-15-enoyl coa in the mitochondrion. carnitine transferase, encoded by Cpt2.
- l-carnitine + cis-vaccenoyl CoA <=> CoA + 11-octadecenoyl carnitine in the cytosol. transport of 11-octadecenoyl carnitine into the mitochondrial matrix, encoded by Cpt1a or Cpt1b or Cpt1c.
- 11-octadecenoyl carnitine [cytosol] <=> 11-octadecenoyl carnitine [mitochondrion]. transport of 11-octadecenoyl carnitine into the mitochondrial matrix, encoded by Slc25a20.
- CoA + 11-octadecenoyl carnitine => l-carnitine + cis-vaccenoyl CoA in the mitochondrion. transport of 11-octadecenoyl carnitine into the mitochondrial matrix, encoded by Cpt2.
- FAD + cis-vaccenoyl CoA => FADH2 + (2E,9Z)-octadecadienoyl-CoA(4-) in the mitochondrion. acyl-CoA dehydrogenase (n-c18:1(n-7)), encoded by Acadm or Acadl or Acadvl or Acad9.
- h2o + cis-vaccenoyl CoA => CoA + H+ + trans-vaccenate in the mitochondrion. acyl-coenzyme A thioesterase (n-C18:1CoA), encoded by Acot7 or Acot11 or Acot13 or Them4 or Them5.
- h2o + CoA + NAD+ + FAD + cis-vaccenoyl CoA => acetyl-coa + H+ + NADH + FADH2 + 9e-hexadecenoyl coenzyme a in the mitochondrion. Beta oxidation fatty acid, encoded by (Acadl or Acadvl) and Hadha and Hadhb.
- h2o + CoA + NAD+ + FAD + 9e-hexadecenoyl coenzyme a => acetyl-coa + H+ + NADH + FADH2 + cis-7-tetradecenoyl-CoA in the mitochondrion. Beta oxidation fatty acid, encoded by (Acadvl or Acadl) and Hadha and Hadhb.
- h2o + CoA + NAD+ + FAD + cis-vaccenoyl CoA => acetyl-coa + H+ + NADH + FADH2 + hexadec-2-enoyl-CoA in the mitochondrion. Fatty Acid Beta Oxidation (C18:1->C16:1), Mitochondrial, encoded by (Acadl or Acadvl) and Hadha and Hadhb.
- l-carnitine + pentadecanoyl coenzyme a <=> CoA + pendtadenoyl carnitine in the cytosol. carnitine fatty-acyl transferase, encoded by Cpt1a or Cpt1b or Cpt1c.
- pendtadenoyl carnitine [cytosol] => pendtadenoyl carnitine [mitochondrion]. pentadecanoate transport into the mitochondria, encoded by Slc25a20.
- CoA + pendtadenoyl carnitine => l-carnitine + pentadecanoyl coenzyme a in the mitochondrion. pentadecanoate transport into the mitochondria, encoded by Cpt2.
- H+ + l-carnitine + malonyl coa c24h33n7o19p3s <=> CoA + Malonylcarnitine in the cytosol. Malonylcoa->Malonylcarnitine, encoded by Cpt1b or Cpt1a or Cpt1c or Cpt2.
- l-carnitine + rtotal2coa c <=> CoA + rtotal2crn in the cytosol. carnitine fatty-acyl transferase, encoded by Cpt1c or Cpt1b or Cpt1a.
- rtotal2crn [cytosol] => rtotal2crn [mitochondrion]. R group transport into the mitochondria, encoded by Slc25a20.
- CoA + rtotal2crn => l-carnitine + rtotal2coa in the mitochondrion. R group transport into the mitochondria, encoded by Cpt2.
- l-carnitine + rtotal3coa c <=> CoA + rtotal3crn c in the cytosol. carnitine fatty-acyl transferase, encoded by Cpt1c or Cpt1b or Cpt1a.
- rtotal3crn c [cytosol] => rtotal3crn c [mitochondrion]. R group transport into the mitochondria, encoded by Slc25a20.
- CoA + rtotal3crn c => l-carnitine + rtotal3coa c in the mitochondrion. R group transport into the mitochondria, encoded by Cpt2.
- rtotalcoa c + l-carnitine <=> CoA + rtotalcrn in the cytosol. carnitine fatty-acyl transferase, encoded by Cpt1c or Cpt1b or Cpt1a.
- rtotalcrn [cytosol] => rtotalcrn [mitochondrion]. R group transport into the mitochondria, encoded by Slc25a20.
- CoA + rtotalcrn => l-carnitine + rtotalcoa in the mitochondrion. R group transport into the mitochondria, encoded by Cpt2.
- l-carnitine + stearidonyl coenzyme a <=> CoA + stearidonyl carnitine in the cytosol. carnitine O-palmitoyltransferase, encoded by Cpt1c or Cpt1b or Cpt1a.
- stearidonyl carnitine [cytosol] => stearidonyl carnitine [mitochondrion]. transport into the mitochondria (carnitine), encoded by Slc25a20.
- CoA + stearidonyl carnitine => l-carnitine + stearidonyl coenzyme a in the mitochondrion. carnitine transferase, encoded by Cpt2.
- l-carnitine + tetracosapentaenoyl coenzyme a, n-3 <=> CoA + tetracosapentaenoyl carnitine 3 in the cytosol. carnitine O-palmitoyltransferase, encoded by Cpt1c or Cpt1b or Cpt1a.
- tetracosapentaenoyl carnitine 3 [cytosol] => tetracosapentaenoyl carnitine 3 [mitochondrion]. transport into the mitochondria (carnitine), encoded by Slc25a20.
- CoA + tetracosapentaenoyl carnitine 3 => l-carnitine + tetracosapentaenoyl coenzyme a, n-3 in the mitochondrion. carnitine transferase, encoded by Cpt2.
- l-carnitine + tetracosapentaenoyl coenzyme a, n-6 <=> CoA + tetracosapentaenoyl carnitine 6 in the cytosol. carnitine O-palmitoyltransferase, encoded by Cpt1c or Cpt1b or Cpt1a.
- tetracosapentaenoyl carnitine 6 [cytosol] => tetracosapentaenoyl carnitine 6 [mitochondrion]. transport into the mitochondria (carnitine), encoded by Slc25a20.
- CoA + tetracosapentaenoyl carnitine 6 => l-carnitine + tetracosapentaenoyl coenzyme a, n-6 in the mitochondrion. carnitine transferase, encoded by Cpt2.
- FAD + tetracosapentaenoyl coenzyme a, n-6 => FADH2 + (6Z,9Z,12Z,15Z)-tetracosahexaenoyl-CoA in the mitochondrion. acyl-CoA dehydrogenase (n-6,C24:5), encoded by Acadvl.
- h2o + (6Z,9Z,12Z,15Z)-tetracosahexaenoyl-CoA <=> (S)-3-hydroxy-(6Z,9Z,12Z,15Z,18Z)-tetracosapentaenoyl-CoA in the mitochondrion. 3-hydroxyacyl-CoA dehydratase (n-6,C24:5), encoded by Hadha.
- NAD+ + (S)-3-hydroxy-(6Z,9Z,12Z,15Z,18Z)-tetracosapentaenoyl-CoA => H+ + NADH + (6Z,9Z,12Z,15Z,18Z)-3-oxotetracosapentaenoyl-CoA(4-) in the mitochondrion. 3-hydroxyacyl-CoA dehydrogenase (n-6,C24:5), encoded by Hadha.
- CoA + (6Z,9Z,12Z,15Z,18Z)-3-oxotetracosapentaenoyl-CoA(4-) => acetyl-coa + docosa-4,7,10,13,16-pentaenoyl coenzyme a in the mitochondrion. acetyl-CoA C-acyltransferase (n-6,C24:5), encoded by Acaa2 or Hadhb.
- l-carnitine + tetracosatetraenoyl coenzyme a <=> CoA + tetracosatetraenoyl carnitine in the cytosol. carnitine O-palmitoyltransferase, encoded by Cpt1c or Cpt1b or Cpt1a.
- tetracosatetraenoyl carnitine [cytosol] => tetracosatetraenoyl carnitine [mitochondrion]. transport into the mitochondria (carnitine), encoded by Slc25a20.
- CoA + tetracosatetraenoyl carnitine => l-carnitine + tetracosatetraenoyl coenzyme a in the mitochondrion. carnitine transferase, encoded by Cpt2.
- FAD + tetracosatetraenoyl coenzyme a => FADH2 + 2-trans-9,12,15,18-all-cis-tetracosapentaenoyl-coa in the mitochondrion. acyl-CoA dehydrogenase (n-6,C24:4), encoded by Acadvl.
- h2o + 2-trans-9,12,15,18-all-cis-tetracosapentaenoyl-coa <=> 3(s)-hydroxy-tetracosa-12,15,18,21-all-cis-tetraenoyl-coa in the mitochondrion. 3-hydroxyacyl-CoA dehydratase (n-6,C24:4), encoded by Hadha.
- NAD+ + 3(s)-hydroxy-tetracosa-12,15,18,21-all-cis-tetraenoyl-coa => H+ + NADH + 3-oxo-tetracosa-9,12,15,18-all-cis-tetraenoyl-coa in the mitochondrion. 3-hydroxyacyl-CoA dehydrogenase (n-6,C24:4), encoded by Hadha.
- CoA + 3-oxo-tetracosa-9,12,15,18-all-cis-tetraenoyl-coa => acetyl-coa + adrenyl coenzyme a in the mitochondrion. acetyl-CoA C-acyltransferase (n-6,C24:4), encoded by Acaa2 or Hadhb.
- l-carnitine + timnodonyl coenzyme a <=> CoA + O-timnodonyl-L-carnitine in the cytosol. carnitine O-palmitoyltransferase, encoded by Cpt1b or Cpt1a or Cpt1c or Cpt2.
- O-timnodonyl-L-carnitine [cytosol] => O-timnodonyl-L-carnitine [mitochondrion]. transport into the mitochondria (carnitine), encoded by Slc25a20.
- CoA + O-timnodonyl-L-carnitine => l-carnitine + timnodonyl coenzyme a in the mitochondrion. carnitine transferase, encoded by Cpt2.
- 2 H+ [cytosol] + o2 [cytosol] + ferrocytochrome c [mitochondrion] + (9Z,12Z,15Z-Octadecatrienoyl) coenzyme A [cytosol] <=> 2 h2o [cytosol] + ferricytochrome c [mitochondrion] + stearidonyl coenzyme a [cytosol]. GapFill-R07933, encoded by Fads2.
- atp c10h12n5o13p3 + CoA + stearidonic acid c18:4, n-3 <=> amp c10h12n5o7p + diphosphate + stearidonyl coenzyme a in the cytosol. fatty-acid--CoA ligase, encoded by Acsl1 or Acsl3 or Acsbg1 or Acsl4 or Acsl6 or LOC100772169 or Acsbg2 or Acsl5 or LOC100773414 or Slc27a3.
- h2o + stearidonyl coenzyme a => H+ + CoA + stearidonic acid c18:4, n-3 in the cytosol. acyl-CoA thioesterase (C18:4), encoded by Acot7 or Acot11 or Acot13 or LOC100773433.
- atp c10h12n5o13p3 + 8 H+ + CoA + stearidonic acid c18:4, n-3 => amp c10h12n5o7p + diphosphate + stearoyl-coa (n-c18:0coa) in the cytosol. Long-Chain-Fatty-Acid---Coa Ligase, encoded by Slc27a1 or Slc27a4 or Acsl4 or Acsl3 or Acsbg2 or Slc27a2 or Acsl1 or Acsl6 or Acsl5 or Acsbg1 or Slc27a3.
- h2o + (9Z,12Z,15Z-Octadecatrienoyl) coenzyme A => H+ + CoA + alpha-linolenic acid, c18:3, n-3 in the cytosol. acyl-CoA thioesterase (C18:32), encoded by Acot7 or Acot11 or Acot13 or LOC100773433.
- atp c10h12n5o13p3 + CoA + alpha-linolenic acid, c18:3, n-3 => amp c10h12n5o7p + diphosphate + (9Z,12Z,15Z-Octadecatrienoyl) coenzyme A in the cytosol. fatty-acid--CoA ligase (EC 6.2.1.3), encoded by Acsl1 or Acsl3 or Acsbg1 or Acsl4 or Acsl6 or LOC100772169 or Acsbg2 or Acsl5 or LOC100773414 or Slc27a3.
- H+ + o2 + NADPH + (9Z,12Z,15Z-Octadecatrienoyl) coenzyme A => 2 h2o + NADP+ + stearidonyl coenzyme a in the cytosol. HMR 2472, encoded by Fads2 or Fads1 or Fads3.
- H+ + (9Z,12Z,15Z-Octadecatrienoyl) coenzyme A + malonyl coa c24h33n7o19p3s => co2 + CoA + 3-oxoeicosa-cis,cis,cis-11,14,17-trienoyl coenzyme a in the cytosol. Very-Long-Chain 3-Oxoacyl Coenzyme A Synthase, encoded by Elovl5 or Elovl1 or Elovl4 or Elovl3 or Elovl7 or LOC100763438 or Elovl2.
- H+ + NADPH + 3-oxoeicosa-cis,cis,cis-11,14,17-trienoyl coenzyme a => NADP+ + (3s)-hydroxy-eicosa-cis,cis,cis-11,14,17-trienoyl coenzyme a in the cytosol. Very-Long-Chain 3-Oxoacyl Coenzyme A Reductase, encoded by Hsd17b12.
- (3s)-hydroxy-eicosa-cis,cis,cis-11,14,17-trienoyl coenzyme a => h2o + trans,cis,cis,cis-2,11,14,17-eicosatetraenoyl coenzyme a in the cytosol. Very-Long-Chain (3R)-3-Hydroxyacyl Coenzyme A Dehydratase, encoded by Hacd3 or Higd2a or Hacd1 or Hacd4 or Hacd2.
- H+ + NADPH + trans,cis,cis,cis-2,11,14,17-eicosatetraenoyl coenzyme a => NADP+ + 11z,14z,17z-eicosatrienoyl coenzyme a in the cytosol. Very-Long-Chain Enoyl Coenzyme A Reductase, encoded by Tecr or Tecrl.
- atp c10h12n5o13p3 + CoA + 11z,14z,17z-eicosatrienoic acid <=> amp c10h12n5o7p + diphosphate + 11z,14z,17z-eicosatrienoyl coenzyme a in the cytosol. Long-Chain-Fatty-Acid Coenzyme A Ligase, encoded by Acsl4 or Acsbg1 or Acsl3 or Acsbg2 or Slc27a2 or Acsl1 or Acsl6 or Acsl5.
- h2o + 11z,14z,17z-eicosatrienoyl coenzyme a => H+ + CoA + 11z,14z,17z-eicosatrienoic acid in the cytosol. Palmitoyl Coenzyme A Hydrolase, encoded by LOC100753222 or LOC100753824 or Acot7 or Baat or LOC100756541 or Them5 or Them4 or LOC100772859 or LOC100773433 or LOC118238884.
- H+ + malonyl coa c24h33n7o19p3s + 11z,14z,17z-eicosatrienoyl coenzyme a => co2 + CoA + 3-oxo-docosa-13,16,19-all-cis-trienoyl coenzyme a in the cytosol. Very-Long-Chain 3-Oxoacyl Coenzyme A Synthase, encoded by Elovl5 or Elovl1 or Elovl4 or Elovl3 or Elovl7 or LOC100763438 or Elovl2.
- H+ + NADPH + 3-oxo-docosa-13,16,19-all-cis-trienoyl coenzyme a => NADP+ + 3(s)-hydroxy-docosa-13,16,19-all-cis-trienoyl coenzyme a in the cytosol. Very-Long-Chain 3-Oxoacyl Coenzyme A Reductase, encoded by Hsd17b12.
- 3(s)-hydroxy-docosa-13,16,19-all-cis-trienoyl coenzyme a => h2o + trans,cis,cis,cis-2,13,16,19-docosatetraenoyl coenzyme a in the cytosol. Very-Long-Chain (3R)-3-Hydroxyacyl Coenzyme A Dehydratase, encoded by Hacd3 or Higd2a or Hacd1 or Hacd4 or Hacd2.